Lysine degradation in Enterobacter asburiae
Subsystem of 61645.240 (emmamglass/ProbioticsAndWomensHealth), a genome-scale metabolic model of Enterobacter asburiae. It holds 7 reactions and 7 genes.
The model file names no subsystems; reactions are grouped by the subsystem or pathway that their identifiers have in BiGG, VMH, KEGG or MetaCyc, so a group may be only a fragment of its pathway.
Gene identifiers with a prefix, such as tgr:Tgr7_1231, appear to be sequence matches in KEGG and can belong to other species.

- L-Lysine <=> L-beta-Lysine in the cytosol. L-Lysine 2,3-aminomutase (EC 5.4.3.2), encoded by tgr:Tgr7_1231.
- L-Lysine + H+ => CO2 + Cadaverine in the cytosol. Lysine Decarboxylase (EC 4.1.1.18), encoded by eau:DI57_14485.
- L-Pipecolate + NAD <=> delta1-Piperideine-2-carboxylate + NADH + H+ in the cytosol. L-Pipecolate:NAD+ 2-oxidoreductase (EC 1.5.1.1, 1.5.1.21), encoded by bcew:DM40_4351.
- NADP + L-Pipecolate <=> NADPH + H+ + delta1-Piperideine-2-carboxylate in the cytosol. L-Pipecolate:NADP+ 2-oxidoreductase (EC 1.5.1.1, 1.5.1.21), encoded by bcew:DM40_4351.
- 5-Oxopentanoate + H2O + NAD <=> Glutarate + NADH + 2 H+ in the cytosol. glutarate-semialdehyde:NAD+ oxidoreductase (EC 1.2.1.20), encoded by enx:NI40_002820 or enx:NI40_019970.
- NADPH + O2 + L-Lysine => H2O + NADP + N6-Hydroxy-L-lysine in the cytosol. L-lysine 6-monooxygenase (NADPH) (EC 1.14.13.59), encoded by enx:NI40_014285.
- N6-Hydroxy-L-lysine + Acetyl-CoA => N6-Acetyl-N6-hydroxylysine + CoA in the cytosol. Acetyl-CoA:N6-hydroxy-L-lysine 6-acetyltransferase (EC 2.3.1.102), encoded by enx:NI40_014275.